Pathway: Metabolic pathways - Viridibacillus arvi (part 1 of 7)
KEGG pathway vij01100
Organism: Viridibacillus arvi (Prokaryotes > Bacteria > Bacilli > Viridibacillus)
Genes are placed on KEGG's reference pathway by orthology. The organism may not use every step.
Class: Pathway map

[Fatty acid biosynthesis, elongation (module M00083, complete in this genome)]
(1) Acetyl-[acyl-carrier protein] + Malonyl-[acyl-carrier protein] <=> Acetoacetyl-[acp]. Acetyl-[acyl-carrier protein] + Malonyl-[acyl-carrier protein] <=> Acetoacetyl-[acp] + CO2 + Acyl-carrier protein (R04355, EC 2.3.1.179). Catalysed by 3-oxoacyl-[acyl-carrier-protein] synthase II: fabF (JNUCC6_18570).
(2) Acetoacetyl-[acp] <=> (3R)-3-Hydroxybutanoyl-[acyl-carrier protein]. (3R)-3-Hydroxybutanoyl-[acyl-carrier protein] + NADP+ <=> Acetoacetyl-[acp] + NADPH + H+ (R04533, EC 1.1.1.100). Catalysed by 3-oxoacyl-[acyl-carrier protein] reductase: JNUCC6_00070, JNUCC6_00815, fabG (JNUCC6_02700), JNUCC6_05730, JNUCC6_14835, JNUCC6_19195, fabG (JNUCC6_19795), JNUCC6_20280.
(3) (3R)-3-Hydroxybutanoyl-[acyl-carrier protein] <=> But-2-enoyl-[acyl-carrier protein]. (3R)-3-Hydroxybutanoyl-[acyl-carrier protein] <=> But-2-enoyl-[acyl-carrier protein] + H2O (R04428, EC 4.2.1.59). Catalysed by 3-hydroxyacyl-[acyl-carrier-protein] dehydratase: fabZ (JNUCC6_06890), fabZ (JNUCC6_17695).
(4) But-2-enoyl-[acyl-carrier protein] <=> Butyryl-[acp]. Butyryl-[acp] + NAD+ <=> But-2-enoyl-[acyl-carrier protein] + NADH + H+ (R04429, EC 1.3.1.9). Catalysed by enoyl-[acyl-carrier protein] reductase I: fabI (JNUCC6_21090). Alternatively: Butyryl-[acp] + NADP+ <=> But-2-enoyl-[acyl-carrier protein] + NADPH + H+ (R04430, EC 1.3.1.10). Catalysed by enoyl-[acyl-carrier protein] reductase I: fabI.
(5) Butyryl-[acp] + Malonyl-[acyl-carrier protein] <=> 3-Oxohexanoyl-[acp]. Butyryl-[acp] + Malonyl-[acyl-carrier protein] <=> 3-Oxohexanoyl-[acp] + CO2 + Acyl-carrier protein (R04952, EC 2.3.1.179). Catalysed by 3-oxoacyl-[acyl-carrier-protein] synthase II: fabF.
(6) 3-Oxohexanoyl-[acp] <=> (3R)-3-Hydroxyhexanoyl-[acyl-carrier protein]. (3R)-3-Hydroxyhexanoyl-[acyl-carrier protein] + NADP+ <=> 3-Oxohexanoyl-[acp] + NADPH + H+ (R04953, EC 1.1.1.100). Catalysed by 3-oxoacyl-[acyl-carrier protein] reductase: JNUCC6_00070, JNUCC6_00815, fabG, JNUCC6_05730, JNUCC6_14835, JNUCC6_19195, JNUCC6_20280.
(7) (3R)-3-Hydroxyhexanoyl-[acyl-carrier protein] <=> trans-Hex-2-enoyl-[acp]. (3R)-3-Hydroxyhexanoyl-[acyl-carrier protein] <=> trans-Hex-2-enoyl-[acp] + H2O (R04954, EC 4.2.1.59). Catalysed by 3-hydroxyacyl-[acyl-carrier-protein] dehydratase: fabZ.
(8) trans-Hex-2-enoyl-[acp] <=> Hexanoyl-[acp]. Hexanoyl-[acp] + NAD+ <=> trans-Hex-2-enoyl-[acp] + NADH + H+ (R04955, EC 1.3.1.9). Catalysed by enoyl-[acyl-carrier protein] reductase I: fabI. Alternatively: Hexanoyl-[acp] + NADP+ <=> trans-Hex-2-enoyl-[acp] + NADPH + H+ (R04956, EC 1.3.1.10). Catalysed by enoyl-[acyl-carrier protein] reductase I: fabI.
(9) Hexanoyl-[acp] + Malonyl-[acyl-carrier protein] <=> 3-Oxooctanoyl-[acp]. Hexanoyl-[acp] + Malonyl-[acyl-carrier protein] <=> 3-Oxooctanoyl-[acp] + CO2 + Acyl-carrier protein (R04957, EC 2.3.1.179). Catalysed by 3-oxoacyl-[acyl-carrier-protein] synthase II: fabF.
(10) 3-Oxooctanoyl-[acp] <=> (3R)-3-Hydroxyoctanoyl-[acyl-carrier protein]. (3R)-3-Hydroxyoctanoyl-[acyl-carrier protein] + NADP+ <=> 3-Oxooctanoyl-[acp] + NADPH + H+ (R04536, EC 1.1.1.100). Catalysed by 3-oxoacyl-[acyl-carrier protein] reductase: JNUCC6_00070, JNUCC6_00815, fabG, JNUCC6_05730, JNUCC6_14835, JNUCC6_19195, JNUCC6_20280.
(11) (3R)-3-Hydroxyoctanoyl-[acyl-carrier protein] <=> trans-Oct-2-enoyl-[acp]. (3R)-3-Hydroxyoctanoyl-[acyl-carrier protein] <=> trans-Oct-2-enoyl-[acp] + H2O (R04537, EC 4.2.1.59). Catalysed by 3-hydroxyacyl-[acyl-carrier-protein] dehydratase: fabZ.
(12) trans-Oct-2-enoyl-[acp] <=> Octanoyl-[acp]. Octanoyl-[acp] + NAD+ <=> trans-Oct-2-enoyl-[acp] + NADH + H+ (R04958, EC 1.3.1.9). Catalysed by enoyl-[acyl-carrier protein] reductase I: fabI. Alternatively: Octanoyl-[acp] + NADP+ <=> trans-Oct-2-enoyl-[acp] + NADPH + H+ (R04959, EC 1.3.1.10). Catalysed by enoyl-[acyl-carrier protein] reductase I: fabI.
(13) Octanoyl-[acp] + Malonyl-[acyl-carrier protein] <=> 3-Oxodecanoyl-[acp]. Octanoyl-[acp] + Malonyl-[acyl-carrier protein] <=> 3-Oxodecanoyl-[acp] + CO2 + Acyl-carrier protein (R04960, EC 2.3.1.179). Catalysed by 3-oxoacyl-[acyl-carrier-protein] synthase II: fabF.
(14) 3-Oxodecanoyl-[acp] <=> (3R)-3-Hydroxydecanoyl-[acyl-carrier protein]. (3R)-3-Hydroxydecanoyl-[acyl-carrier protein] + NADP+ <=> 3-Oxodecanoyl-[acp] + NADPH (R04534, EC 1.1.1.100). Catalysed by 3-oxoacyl-[acyl-carrier protein] reductase: JNUCC6_00070, JNUCC6_00815, fabG, JNUCC6_05730, JNUCC6_14835, JNUCC6_19195, JNUCC6_20280.
(15) (3R)-3-Hydroxydecanoyl-[acyl-carrier protein] <=> trans-Dec-2-enoyl-[acp]. (3R)-3-Hydroxydecanoyl-[acyl-carrier protein] <=> trans-Dec-2-enoyl-[acp] + H2O (R04535, EC 4.2.1.59). Catalysed by 3-hydroxyacyl-[acyl-carrier-protein] dehydratase: fabZ.
(16) trans-Dec-2-enoyl-[acp] <=> Decanoyl-[acp]. Decanoyl-[acp] + NAD+ <=> trans-Dec-2-enoyl-[acp] + NADH + H+ (R04961, EC 1.3.1.9). Catalysed by enoyl-[acyl-carrier protein] reductase I: fabI. Alternatively: Decanoyl-[acp] + NADP+ <=> trans-Dec-2-enoyl-[acp] + NADPH + H+ (R04962, EC 1.3.1.10). Catalysed by enoyl-[acyl-carrier protein] reductase I: fabI.
(17) Decanoyl-[acp] + Malonyl-[acyl-carrier protein] <=> 3-Oxododecanoyl-[acp]. Decanoyl-[acp] + Malonyl-[acyl-carrier protein] <=> 3-Oxododecanoyl-[acp] + CO2 + Acyl-carrier protein (R04963, EC 2.3.1.179). Catalysed by 3-oxoacyl-[acyl-carrier-protein] synthase II: fabF.
(18) 3-Oxododecanoyl-[acp] <=> (3R)-3-Hydroxydodecanoyl-[acyl-carrier protein]. (3R)-3-Hydroxydodecanoyl-[acyl-carrier protein] + NADP+ <=> 3-Oxododecanoyl-[acp] + NADPH + H+ (R04964, EC 1.1.1.100). Catalysed by 3-oxoacyl-[acyl-carrier protein] reductase: JNUCC6_00070, JNUCC6_00815, fabG, JNUCC6_05730, JNUCC6_14835, JNUCC6_19195, JNUCC6_20280.
(19) (3R)-3-Hydroxydodecanoyl-[acyl-carrier protein] <=> trans-Dodec-2-enoyl-[acp]. (3R)-3-Hydroxydodecanoyl-[acyl-carrier protein] <=> trans-Dodec-2-enoyl-[acp] + H2O (R04965, EC 4.2.1.59). Catalysed by 3-hydroxyacyl-[acyl-carrier-protein] dehydratase: fabZ.
(20) trans-Dodec-2-enoyl-[acp] <=> Dodecanoyl-[acyl-carrier protein]. Dodecanoyl-[acyl-carrier protein] + NAD+ <=> trans-Dodec-2-enoyl-[acp] + NADH + H+ (R04724, EC 1.3.1.9). Catalysed by enoyl-[acyl-carrier protein] reductase I: fabI. Alternatively: Dodecanoyl-[acyl-carrier protein] + NADP+ <=> trans-Dodec-2-enoyl-[acp] + NADPH + H+ (R04725, EC 1.3.1.10). Catalysed by enoyl-[acyl-carrier protein] reductase I: fabI.
(21) Dodecanoyl-[acyl-carrier protein] + Malonyl-[acyl-carrier protein] <=> 3-Oxotetradecanoyl-[acp]. Dodecanoyl-[acyl-carrier protein] + Malonyl-[acyl-carrier protein] <=> 3-Oxotetradecanoyl-[acp] + CO2 + Acyl-carrier protein (R04726, EC 2.3.1.179). Catalysed by 3-oxoacyl-[acyl-carrier-protein] synthase II: fabF.
(22) 3-Oxotetradecanoyl-[acp] <=> (3R)-3-Hydroxytetradecanoyl-[acyl-carrier protein]. (3R)-3-Hydroxytetradecanoyl-[acyl-carrier protein] + NADP+ <=> 3-Oxotetradecanoyl-[acp] + NADPH + H+ (R04566, EC 1.1.1.100). Catalysed by 3-oxoacyl-[acyl-carrier protein] reductase: JNUCC6_00070, JNUCC6_00815, fabG, JNUCC6_05730, JNUCC6_14835, JNUCC6_19195, JNUCC6_20280.
(23) (3R)-3-Hydroxytetradecanoyl-[acyl-carrier protein] <=> trans-Tetradec-2-enoyl-[acp]. (3R)-3-Hydroxytetradecanoyl-[acyl-carrier protein] <=> trans-Tetradec-2-enoyl-[acp] + H2O (R04568, EC 4.2.1.59). Catalysed by 3-hydroxyacyl-[acyl-carrier-protein] dehydratase: fabZ.
(24) trans-Tetradec-2-enoyl-[acp] <=> Tetradecanoyl-[acp]. Tetradecanoyl-[acp] + NAD+ <=> trans-Tetradec-2-enoyl-[acp] + NADH + H+ (R04966, EC 1.3.1.9). Catalysed by enoyl-[acyl-carrier protein] reductase I: fabI. Alternatively: Tetradecanoyl-[acp] + NADP+ <=> trans-Tetradec-2-enoyl-[acp] + NADPH + H+ (R04967, EC 1.3.1.10). Catalysed by enoyl-[acyl-carrier protein] reductase I: fabI.
(25) Tetradecanoyl-[acp] + Malonyl-[acyl-carrier protein] <=> 3-Oxohexadecanoyl-[acp]. Tetradecanoyl-[acp] + Malonyl-[acyl-carrier protein] <=> 3-Oxohexadecanoyl-[acp] + CO2 + Acyl-carrier protein (R04968, EC 2.3.1.179). Catalysed by 3-oxoacyl-[acyl-carrier-protein] synthase II: fabF.
(26) 3-Oxohexadecanoyl-[acp] <=> (3R)-3-Hydroxypalmitoyl-[acyl-carrier protein]. (3R)-3-Hydroxypalmitoyl-[acyl-carrier protein] + NADP+ <=> 3-Oxohexadecanoyl-[acp] + NADPH + H+ (R04543, EC 1.1.1.100). Catalysed by 3-oxoacyl-[acyl-carrier protein] reductase: JNUCC6_00070, JNUCC6_00815, fabG, JNUCC6_05730, JNUCC6_14835, JNUCC6_19195, JNUCC6_20280.
(27) (3R)-3-Hydroxypalmitoyl-[acyl-carrier protein] <=> trans-Hexadec-2-enoyl-[acp]. (3R)-3-Hydroxypalmitoyl-[acyl-carrier protein] <=> trans-Hexadec-2-enoyl-[acp] + H2O (R04544, EC 4.2.1.59). Catalysed by 3-hydroxyacyl-[acyl-carrier-protein] dehydratase: fabZ.
(28) trans-Hexadec-2-enoyl-[acp] <=> Hexadecanoyl-[acp]. Hexadecanoyl-[acp] + NAD+ <=> trans-Hexadec-2-enoyl-[acp] + NADH + H+ (R04969, EC 1.3.1.9). Catalysed by enoyl-[acyl-carrier protein] reductase I: fabI. Alternatively: Hexadecanoyl-[acp] + NADP+ <=> trans-Hexadec-2-enoyl-[acp] + NADPH + H+ (R04970, EC 1.3.1.10). Catalysed by enoyl-[acyl-carrier protein] reductase I: fabI.

[beta-Oxidation (module M00087, complete in this genome)]
(1) Palmitoyl-CoA <=> trans-Hexadec-2-enoyl-CoA. Palmitoyl-CoA + FAD <=> trans-Hexadec-2-enoyl-CoA + FADH2 (R01279, EC 1.3.8.7, 1.3.8.8). Catalysed by acyl-CoA dehydrogenase: JNUCC6_01415, JNUCC6_09230, JNUCC6_10010; long-chain-acyl-CoA dehydrogenase: JNUCC6_10050.
(2) trans-Hexadec-2-enoyl-CoA <=> (S)-3-Hydroxyhexadecanoyl-CoA. (S)-3-Hydroxyhexadecanoyl-CoA <=> trans-Hexadec-2-enoyl-CoA + H2O (R04738, EC 4.2.1.17). Catalysed by enoyl-CoA hydratase: JNUCC6_09420.
(3) (S)-3-Hydroxyhexadecanoyl-CoA <=> 3-Oxopalmitoyl-CoA. (S)-3-Hydroxyhexadecanoyl-CoA + NAD+ <=> 3-Oxopalmitoyl-CoA + NADH + H+ (R04737, EC 1.1.1.35). Catalysed by 3-hydroxyacyl-CoA dehydrogenase: JNUCC6_10780.
(4) 3-Oxopalmitoyl-CoA <=> Tetradecanoyl-CoA + Acetyl-CoA. Tetradecanoyl-CoA + Acetyl-CoA <=> CoA + 3-Oxopalmitoyl-CoA (R03991, EC 2.3.1.16). Catalysed by acetyl-CoA acyltransferase: JNUCC6_10015, JNUCC6_10775.
(5) Tetradecanoyl-CoA <=> trans-Tetradec-2-enoyl-CoA. Tetradecanoyl-CoA + FAD <=> trans-Tetradec-2-enoyl-CoA + FADH2 (R03990, EC 1.3.8.7, 1.3.8.8). Catalysed by acyl-CoA dehydrogenase: JNUCC6_01415, JNUCC6_09230, JNUCC6_10010; long-chain-acyl-CoA dehydrogenase: JNUCC6_10050.
(6) trans-Tetradec-2-enoyl-CoA <=> (S)-3-Hydroxytetradecanoyl-CoA. (S)-3-Hydroxytetradecanoyl-CoA <=> trans-Tetradec-2-enoyl-CoA + H2O (R04740, EC 4.2.1.17). Catalysed by enoyl-CoA hydratase: JNUCC6_09420.
(7) (S)-3-Hydroxytetradecanoyl-CoA <=> 3-Oxotetradecanoyl-CoA. (S)-3-Hydroxytetradecanoyl-CoA + NAD+ <=> 3-Oxotetradecanoyl-CoA + NADH (R04739, EC 1.1.1.35). Catalysed by 3-hydroxyacyl-CoA dehydrogenase: JNUCC6_10780.
(8) 3-Oxotetradecanoyl-CoA <=> Lauroyl-CoA + Acetyl-CoA. Lauroyl-CoA + Acetyl-CoA <=> CoA + 3-Oxotetradecanoyl-CoA (R03858, EC 2.3.1.16). Catalysed by acetyl-CoA acyltransferase: JNUCC6_10015, JNUCC6_10775.
(9) Lauroyl-CoA <=> 2-trans-Dodecenoyl-CoA. Lauroyl-CoA + FAD <=> 2-trans-Dodecenoyl-CoA + FADH2 (R03857, EC 1.3.8.7, 1.3.8.8). Catalysed by acyl-CoA dehydrogenase: JNUCC6_01415, JNUCC6_09230, JNUCC6_10010; long-chain-acyl-CoA dehydrogenase: JNUCC6_10050.
(10) 2-trans-Dodecenoyl-CoA <=> (S)-3-Hydroxydodecanoyl-CoA. (S)-3-Hydroxydodecanoyl-CoA <=> 2-trans-Dodecenoyl-CoA + H2O (R04170, EC 4.2.1.17). Catalysed by enoyl-CoA hydratase: JNUCC6_09420.
(11) (S)-3-Hydroxydodecanoyl-CoA <=> 3-Oxododecanoyl-CoA. (S)-3-Hydroxydodecanoyl-CoA + NAD+ <=> 3-Oxododecanoyl-CoA + NADH + H+ (R04741, EC 1.1.1.35). Catalysed by 3-hydroxyacyl-CoA dehydrogenase: JNUCC6_10780.
(12) 3-Oxododecanoyl-CoA <=> Decanoyl-CoA + Acetyl-CoA. Decanoyl-CoA + Acetyl-CoA <=> CoA + 3-Oxododecanoyl-CoA (R04742, EC 2.3.1.16). Catalysed by acetyl-CoA acyltransferase: JNUCC6_10015, JNUCC6_10775.
(13) Decanoyl-CoA <=> trans-Dec-2-enoyl-CoA. Decanoyl-CoA + FAD <=> trans-Dec-2-enoyl-CoA + FADH2 (R04754, EC 1.3.8.7, 1.3.8.8). Catalysed by acyl-CoA dehydrogenase: JNUCC6_01415, JNUCC6_09230, JNUCC6_10010; long-chain-acyl-CoA dehydrogenase: JNUCC6_10050.
(14) trans-Dec-2-enoyl-CoA <=> (S)-Hydroxydecanoyl-CoA. (S)-Hydroxydecanoyl-CoA <=> trans-Dec-2-enoyl-CoA + H2O (R04744, EC 4.2.1.17). Catalysed by enoyl-CoA hydratase: JNUCC6_09420.
(15) (S)-Hydroxydecanoyl-CoA <=> 3-Oxodecanoyl-CoA. (S)-Hydroxydecanoyl-CoA + NAD+ <=> 3-Oxodecanoyl-CoA + NADH + H+ (R04743, EC 1.1.1.35). Catalysed by 3-hydroxyacyl-CoA dehydrogenase: JNUCC6_10780.
(16) 3-Oxodecanoyl-CoA <=> Octanoyl-CoA + Acetyl-CoA. Octanoyl-CoA + Acetyl-CoA <=> CoA + 3-Oxodecanoyl-CoA (R03778, EC 2.3.1.16). Catalysed by acetyl-CoA acyltransferase: JNUCC6_10015, JNUCC6_10775.
(17) Octanoyl-CoA <=> trans-Oct-2-enoyl-CoA. Octanoyl-CoA + FAD <=> trans-Oct-2-enoyl-CoA + FADH2 (R03777, EC 1.3.8.7, 1.3.8.8). Catalysed by acyl-CoA dehydrogenase: JNUCC6_01415, JNUCC6_09230, JNUCC6_10010; long-chain-acyl-CoA dehydrogenase: JNUCC6_10050.
(18) trans-Oct-2-enoyl-CoA <=> (S)-3-Hydroxyoctanoyl-CoA. (S)-3-Hydroxyoctanoyl-CoA <=> trans-Oct-2-enoyl-CoA + H2O (R04746, EC 4.2.1.17). Catalysed by enoyl-CoA hydratase: JNUCC6_09420.
(19) (S)-3-Hydroxyoctanoyl-CoA <=> 3-Oxooctanoyl-CoA. (S)-3-Hydroxyoctanoyl-CoA + NAD+ <=> 3-Oxooctanoyl-CoA + NADH + H+ (R04745, EC 1.1.1.35). Catalysed by 3-hydroxyacyl-CoA dehydrogenase: JNUCC6_10780.
(20) 3-Oxooctanoyl-CoA <=> Hexanoyl-CoA + Acetyl-CoA. Hexanoyl-CoA + Acetyl-CoA <=> CoA + 3-Oxooctanoyl-CoA (R04747, EC 2.3.1.16). Catalysed by acetyl-CoA acyltransferase: JNUCC6_10015, JNUCC6_10775.
(21) Hexanoyl-CoA <=> trans-Hex-2-enoyl-CoA. Hexanoyl-CoA + FAD <=> trans-Hex-2-enoyl-CoA + FADH2 (R04751, EC 1.3.8.1, 1.3.8.7, 1.3.8.8). Catalysed by butyryl-CoA dehydrogenase: JNUCC6_17465; acyl-CoA dehydrogenase: JNUCC6_01415, JNUCC6_09230, JNUCC6_10010; long-chain-acyl-CoA dehydrogenase: JNUCC6_10050.
(22) trans-Hex-2-enoyl-CoA <=> (S)-Hydroxyhexanoyl-CoA. Reaction R04749. No gene is listed for this step.
(23) (S)-Hydroxyhexanoyl-CoA <=> 3-Oxohexanoyl-CoA. (S)-Hydroxyhexanoyl-CoA + NAD+ <=> 3-Oxohexanoyl-CoA + NADH + H+ (R04748, EC 1.1.1.35). Catalysed by 3-hydroxyacyl-CoA dehydrogenase: JNUCC6_10780.
(24) 3-Oxohexanoyl-CoA <=> Butanoyl-CoA + Acetyl-CoA. Acetyl-CoA + Butanoyl-CoA <=> CoA + 3-Oxohexanoyl-CoA (R01177, EC 2.3.1.16, 2.3.1.9). Catalysed by acetyl-CoA C-acetyltransferase: JNUCC6_04425, JNUCC6_17450, JNUCC6_20755; acetyl-CoA acyltransferase: JNUCC6_10015, JNUCC6_10775.
(25) Butanoyl-CoA <=> Crotonoyl-CoA. Butanoyl-CoA + FAD <=> FADH2 + Crotonoyl-CoA (R01175, EC 1.3.8.1, 1.3.8.7). Catalysed by butyryl-CoA dehydrogenase: JNUCC6_17465; acyl-CoA dehydrogenase: JNUCC6_01415, JNUCC6_09230, JNUCC6_10010.
(26) Crotonoyl-CoA <=> (S)-3-Hydroxybutanoyl-CoA. (S)-3-Hydroxybutanoyl-CoA <=> Crotonoyl-CoA + H2O (R03026, EC 4.2.1.150, 4.2.1.17). Catalysed by short-chain-enoyl-CoA hydratase: JNUCC6_01410, JNUCC6_09245, JNUCC6_11150; enoyl-CoA hydratase: JNUCC6_09420.
(27) (S)-3-Hydroxybutanoyl-CoA <=> Acetoacetyl-CoA. (S)-3-Hydroxybutanoyl-CoA + NAD+ <=> Acetoacetyl-CoA + NADH + H+ (R01975, EC 1.1.1.35). Catalysed by 3-hydroxyacyl-CoA dehydrogenase: JNUCC6_10780.
(28) Acetoacetyl-CoA <=> Acetyl-CoA. 2 Acetyl-CoA <=> CoA + Acetoacetyl-CoA (R00238, EC 2.3.1.16, 2.3.1.9). Catalysed by acetyl-CoA C-acetyltransferase: JNUCC6_04425, JNUCC6_17450, JNUCC6_20755; acetyl-CoA acyltransferase: JNUCC6_10015, JNUCC6_10775.

[Citrate cycle (TCA cycle, Krebs cycle) (module M00009, complete in this genome)]
(1) Acetyl-CoA + Oxaloacetate <=> Citrate. Citrate + CoA <=> Acetyl-CoA + H2O + Oxaloacetate (R00351, EC 2.3.3.1, 2.3.3.5). Catalysed by citrate synthase: citZ (JNUCC6_09675).
(2) Citrate <=> Isocitrate. Citrate <=> cis-Aconitate + H2O (R01325, EC 4.2.1.3). Catalysed by aconitate hydratase: acnA (JNUCC6_03675). Then: Isocitrate <=> cis-Aconitate + H2O (R01900, EC 4.2.1.3). Catalysed by aconitate hydratase: acnA. Alternatively: Citrate <=> Isocitrate (R01324, EC 4.2.1.3). Catalysed by aconitate hydratase: acnA.
(3) Isocitrate <=> 2-Oxoglutarate. Isocitrate + NADP+ <=> Oxalosuccinate + NADPH + H+ (R01899, EC 1.1.1.42). Catalysed by isocitrate dehydrogenase: icd (JNUCC6_09670). Then: Oxalosuccinate <=> 2-Oxoglutarate + CO2 (R00268, EC 1.1.1.42). Catalysed by isocitrate dehydrogenase: icd. Alternatively: Isocitrate + NADP+ <=> 2-Oxoglutarate + CO2 + NADPH + H+ (R00267, EC 1.1.1.42). Catalysed by isocitrate dehydrogenase: icd.
(4) 2-Oxoglutarate + Enzyme N6-(lipoyl)lysine => [Dihydrolipoyllysine-residue succinyltransferase] S-succinyldihydrolipoyllysine. 2-Oxoglutarate + Thiamin diphosphate <=> 3-Carboxy-1-hydroxypropyl-ThPP + CO2 (R00621, EC 1.2.4.2). Catalysed by 2-oxoglutarate dehydrogenase E1 component: JNUCC6_00440. Then: 3-Carboxy-1-hydroxypropyl-ThPP + Enzyme N6-(lipoyl)lysine <=> [Dihydrolipoyllysine-residue succinyltransferase] S-succinyldihydrolipoyllysine + Thiamin diphosphate (R03316, EC 1.2.4.2). Catalysed by 2-oxoglutarate dehydrogenase E1 component: JNUCC6_00440. Alternatively: 2-Oxoglutarate + Enzyme N6-(lipoyl)lysine <=> [Dihydrolipoyllysine-residue succinyltransferase] S-succinyldihydrolipoyllysine + CO2 (R01700, EC 1.2.4.2). Catalysed by 2-oxoglutarate dehydrogenase E1 component: JNUCC6_00440.
(5) [Dihydrolipoyllysine-residue succinyltransferase] S-succinyldihydrolipoyllysine => Succinyl-CoA + Enzyme N6-(dihydrolipoyl)lysine. Succinyl-CoA + Enzyme N6-(dihydrolipoyl)lysine <=> CoA + [Dihydrolipoyllysine-residue succinyltransferase] S-succinyldihydrolipoyllysine (R02570, EC 2.3.1.61). Catalysed by 2-oxoglutarate dehydrogenase E2 component (dihydrolipoamide succinyltransferase): odhB (JNUCC6_00445).
(6) Enzyme N6-(dihydrolipoyl)lysine <=> Enzyme N6-(lipoyl)lysine. Enzyme N6-(dihydrolipoyl)lysine + NAD+ <=> Enzyme N6-(lipoyl)lysine + NADH + H+ (R07618, EC 1.8.1.4). Catalysed by dihydrolipoyl dehydrogenase: lpdA (JNUCC6_03405), lpdA (JNUCC6_07320), lpdA (JNUCC6_19190).
Alternative to steps 4-5: 2-Oxoglutarate <=> Succinyl-CoA. 2 Reduced ferredoxin + Succinyl-CoA + CO2 + 2 H+ <=> 2 Oxidized ferredoxin + 2-Oxoglutarate + CoA (R01197, EC 1.2.7.11, 1.2.7.3). Catalysed by 2-oxoglutarate/2-oxoacid ferredoxin oxidoreductase subunit alpha: JNUCC6_20330; 2-oxoglutarate/2-oxoacid ferredoxin oxidoreductase subunit beta: JNUCC6_20335.
(7) Succinyl-CoA <=> Succinate. ATP + Succinate + CoA <=> ADP + Orthophosphate + Succinyl-CoA (R00405, EC 6.2.1.5). Catalysed by succinyl-CoA synthetase alpha subunit: sucD (JNUCC6_19885); succinyl-CoA synthetase beta subunit: sucC (JNUCC6_19880). Alternatively: Succinyl-CoA + Acetate <=> Acetyl-CoA + Succinate (R10343, EC 2.8.3.18). Catalysed by succinyl-CoA:acetate CoA-transferase: JNUCC6_00170, JNUCC6_12890.
(8) Succinate <=> Fumarate. Quinone + Succinate <=> Hydroquinone + Fumarate (R02164, EC 1.3.5.1). Catalysed by succinate dehydrogenase flavoprotein subunit: sdhA (JNUCC6_09380); succinate dehydrogenase iron-sulfur subunit: sdhB (JNUCC6_09375); succinate dehydrogenase cytochrome b subunit: JNUCC6_09385.
(9) Fumarate <=> (S)-Malate. (S)-Malate <=> Fumarate + H2O (R01082, EC 4.2.1.2). Catalysed by fumarate hydratase, class I: JNUCC6_11825; fumarate hydratase, class II: fumC (JNUCC6_13250).
(10) (S)-Malate <=> Oxaloacetate. (S)-Malate + NAD+ <=> Oxaloacetate + NADH + H+ (R00342, EC 1.1.1.37). Catalysed by malate dehydrogenase: mdh (JNUCC6_09665). Alternatively: (S)-Malate + Quinone <=> Oxaloacetate + Hydroquinone (R00361, EC 1.1.5.4). Catalysed by malate dehydrogenase (quinone): JNUCC6_14800.

[Tetrahydrofolate biosynthesis, GTP => THF (module M00126, complete in this genome)]
(1) GTP <=> Formamidopyrimidine nucleoside triphosphate. GTP + H2O <=> Formamidopyrimidine nucleoside triphosphate (R00428, EC 3.5.4.16). Catalysed by GTP cyclohydrolase IA: folE (JNUCC6_21250).
(2) Formamidopyrimidine nucleoside triphosphate <=> 2,5-Diaminopyrimidine nucleoside triphosphate. Formamidopyrimidine nucleoside triphosphate + H2O <=> 2,5-Diaminopyrimidine nucleoside triphosphate + Formate (R05046, EC 3.5.4.16). Catalysed by GTP cyclohydrolase IA: folE.
(3) 2,5-Diaminopyrimidine nucleoside triphosphate <=> 2,5-Diamino-6-(5'-triphosphoryl-3',4'-trihydroxy-2'-oxopentyl)-amino-4-oxopyrimidine (R05048, EC 3.5.4.16). Catalysed by GTP cyclohydrolase IA: folE.
(4) 2,5-Diamino-6-(5'-triphosphoryl-3',4'-trihydroxy-2'-oxopentyl)-amino-4-oxopyrimidine <=> 7,8-Dihydroneopterin 3'-triphosphate. 7,8-Dihydroneopterin 3'-triphosphate + H2O <=> 2,5-Diamino-6-(5'-triphosphoryl-3',4'-trihydroxy-2'-oxopentyl)-amino-4-oxopyrimidine (R04639, EC 3.5.4.16). Catalysed by GTP cyclohydrolase IA: folE.
(5) 7,8-Dihydroneopterin 3'-triphosphate <=> Dihydroneopterin phosphate. 7,8-Dihydroneopterin 3'-triphosphate + H2O <=> Dihydroneopterin phosphate + Diphosphate (R04638, EC 3.6.1.67). Catalysed by dihydroneopterin triphosphate diphosphatase: JNUCC6_03145.
(6) Dihydroneopterin phosphate <=> 7,8-Dihydroneopterin. Reaction R04621. No gene is listed for this step.
Alternative to steps 5-6: 7,8-Dihydroneopterin 3'-triphosphate <=> 7,8-Dihydroneopterin. 7,8-Dihydroneopterin 3'-triphosphate + 3 H2O <=> 7,8-Dihydroneopterin + 3 Orthophosphate (R04620, EC 3.1.3.1). Catalysed by alkaline phosphatase: JNUCC6_05965.
(7) 7,8-Dihydroneopterin <=> 6-(Hydroxymethyl)-7,8-dihydropterin. 7,8-Dihydroneopterin <=> Glycolaldehyde + 6-(Hydroxymethyl)-7,8-dihydropterin (R03504, EC 4.1.2.25). Catalysed by 7,8-dihydroneopterin aldolase/epimerase/oxygenase: folB (JNUCC6_14145).
(8) 6-(Hydroxymethyl)-7,8-dihydropterin <=> 6-Hydroxymethyl-7,8-dihydropterin diphosphate. ATP + 6-(Hydroxymethyl)-7,8-dihydropterin <=> AMP + 6-Hydroxymethyl-7,8-dihydropterin diphosphate (R03503, EC 2.7.6.3). Catalysed by 2-amino-4-hydroxy-6-hydroxymethyldihydropteridine diphosphokinase: folK (JNUCC6_14140).
(9) From the product of step 7: 6-(Hydroxymethyl)-7,8-dihydropterin <=> Dihydropteroate. 6-(Hydroxymethyl)-7,8-dihydropterin + 4-Aminobenzoate <=> Dihydropteroate + H2O (R03066, EC 2.5.1.15). Catalysed by dihydropteroate synthase: folP (JNUCC6_14150).
(10) From the product of step 8: 6-Hydroxymethyl-7,8-dihydropterin diphosphate <=> Dihydropteroate. 6-Hydroxymethyl-7,8-dihydropterin diphosphate + 4-Aminobenzoate <=> Diphosphate + Dihydropteroate (R03067, EC 2.5.1.15). Catalysed by dihydropteroate synthase: folP.
(11) Dihydropteroate <=> Dihydrofolate. ATP + Dihydropteroate + L-Glutamate <=> ADP + Orthophosphate + Dihydrofolate (R02237, EC 6.3.2.12, 6.3.2.17). Catalysed by dihydrofolate synthase / folylpolyglutamate synthase: JNUCC6_08965, JNUCC6_08970.
(12) Dihydrofolate <=> Tetrahydrofolate. Tetrahydrofolate + NAD+ <=> Dihydrofolate + NADH + H+ (R00936, EC 1.5.1.3). Catalysed by dihydrofolate reductase: JNUCC6_00270. Alternatively: Tetrahydrofolate + NADP+ <=> Dihydrofolate + NADPH + H+ (R00939, EC 1.5.1.3). Catalysed by dihydrofolate reductase: JNUCC6_00270.

[Valine/isoleucine biosynthesis, pyruvate => valine / 2-oxobutanoate => isoleucine (module M00019, complete in this genome)]
(1) Pyruvate <=> (S)-2-Acetolactate. (S)-2-Acetolactate + CO2 <=> 2 Pyruvate (R00226, EC 2.2.1.6). Catalysed by acetolactate synthase I/II/III large subunit: ilvB (JNUCC6_03755); acetolactate synthase I/III small subunit: ilvN (JNUCC6_03750).
(2) (S)-2-Acetolactate <=> 3-Hydroxy-3-methyl-2-oxobutanoic acid (R05071, EC 1.1.1.86). Catalysed by ketol-acid reductoisomerase: ilvC (JNUCC6_03745).
(3) 3-Hydroxy-3-methyl-2-oxobutanoic acid => (R)-2,3-Dihydroxy-3-methylbutanoate. (R)-2,3-Dihydroxy-3-methylbutanoate + NADP+ <=> 3-Hydroxy-3-methyl-2-oxobutanoic acid + NADPH + H+ (R04440, EC 1.1.1.86). Catalysed by ketol-acid reductoisomerase: ilvC.
Alternative to steps 2-3: (S)-2-Acetolactate => (R)-2,3-Dihydroxy-3-methylbutanoate. (R)-2,3-Dihydroxy-3-methylbutanoate + NADP+ <=> (S)-2-Acetolactate + NADPH + H+ (R04439, EC 1.1.1.86). Catalysed by ketol-acid reductoisomerase: ilvC.
(4) (R)-2,3-Dihydroxy-3-methylbutanoate <=> 3-Methyl-2-oxobutanoic acid. (R)-2,3-Dihydroxy-3-methylbutanoate <=> 3-Methyl-2-oxobutanoic acid + H2O (R04441, EC 4.2.1.9). Catalysed by dihydroxy-acid dehydratase: ilvD (JNUCC6_03760).
(5) 3-Methyl-2-oxobutanoic acid <=> L-Valine. L-Valine + 2-Oxoglutarate <=> 3-Methyl-2-oxobutanoic acid + L-Glutamate (R01214, EC 2.6.1.42). Catalysed by branched-chain amino acid aminotransferase: ilvE (JNUCC6_03765).
(6) New starting compound: 2-Oxobutanoate <=> (S)-2-Aceto-2-hydroxybutanoate. Pyruvate + 2-Oxobutanoate <=> (S)-2-Aceto-2-hydroxybutanoate + CO2 (R08648, EC 2.2.1.6). Catalysed by acetolactate synthase I/II/III large subunit: ilvB; acetolactate synthase I/III small subunit: ilvN.
(7) (S)-2-Aceto-2-hydroxybutanoate <=> (R)-3-Hydroxy-3-methyl-2-oxopentanoate (R05069, EC 1.1.1.86). Catalysed by ketol-acid reductoisomerase: ilvC.
(8) (R)-3-Hydroxy-3-methyl-2-oxopentanoate => (R)-2,3-Dihydroxy-3-methylpentanoate. (R)-2,3-Dihydroxy-3-methylpentanoate + NADP+ <=> (R)-3-Hydroxy-3-methyl-2-oxopentanoate + NADPH + H+ (R05068, EC 1.1.1.86). Catalysed by ketol-acid reductoisomerase: ilvC.
(9) (R)-2,3-Dihydroxy-3-methylpentanoate <=> (S)-3-Methyl-2-oxopentanoic acid. (R)-2,3-Dihydroxy-3-methylpentanoate <=> (S)-3-Methyl-2-oxopentanoic acid + H2O (R05070, EC 4.2.1.9). Catalysed by dihydroxy-acid dehydratase: ilvD.
(10) (S)-3-Methyl-2-oxopentanoic acid <=> L-Isoleucine. L-Isoleucine + 2-Oxoglutarate <=> (S)-3-Methyl-2-oxopentanoic acid + L-Glutamate (R02199, EC 2.6.1.42). Catalysed by branched-chain amino acid aminotransferase: ilvE.

[De novo purine biosynthesis, PRPP + glutamine => IMP (module M00048, complete in this genome)]
(1) 5-Phospho-alpha-D-ribose 1-diphosphate + L-Glutamine <=> 5-Phosphoribosylamine. 5-Phosphoribosylamine + Diphosphate + L-Glutamate <=> L-Glutamine + 5-Phospho-alpha-D-ribose 1-diphosphate + H2O (R01072, EC 2.4.2.14). Catalysed by amidophosphoribosyltransferase: JNUCC6_12195.
(2) 5-Phosphoribosylamine <=> 5'-Phosphoribosylglycinamide. ATP + 5-Phosphoribosylamine + Glycine <=> ADP + Orthophosphate + 5'-Phosphoribosylglycinamide (R04144, EC 6.3.4.13). Catalysed by phosphoribosylamine---glycine ligase: purD (JNUCC6_12175).
(3) 5'-Phosphoribosylglycinamide <=> 5'-Phosphoribosyl-N-formylglycinamide. 10-Formyltetrahydrofolate + 5'-Phosphoribosylglycinamide <=> Tetrahydrofolate + 5'-Phosphoribosyl-N-formylglycinamide (R04325, EC 2.1.2.2). Catalysed by phosphoribosylglycinamide formyltransferase 1: purN (JNUCC6_12185).
(4) 5'-Phosphoribosyl-N-formylglycinamide <=> 2-(Formamido)-N1-(5'-phosphoribosyl)acetamidine. ATP + 5'-Phosphoribosyl-N-formylglycinamide + L-Glutamine + H2O <=> ADP + Orthophosphate + 2-(Formamido)-N1-(5'-phosphoribosyl)acetamidine + L-Glutamate (R04463, EC 6.3.5.3). Catalysed by phosphoribosylformylglycinamidine synthase subunit PurS: purS (JNUCC6_12210); phosphoribosylformylglycinamidine synthase subunit PurQ / glutaminase: purQ (JNUCC6_12205); phosphoribosylformylglycinamidine synthase subunit PurL: purL (JNUCC6_12200).
(5) 2-(Formamido)-N1-(5'-phosphoribosyl)acetamidine <=> Aminoimidazole ribotide. ATP + 2-(Formamido)-N1-(5'-phosphoribosyl)acetamidine <=> ADP + Orthophosphate + Aminoimidazole ribotide (R04208, EC 6.3.3.1). Catalysed by phosphoribosylformylglycinamidine cyclo-ligase: JNUCC6_12190.
(6) Aminoimidazole ribotide <=> 5-Carboxyamino-1-(5-phospho-D-ribosyl)imidazole. ATP + Aminoimidazole ribotide + HCO3- <=> ADP + Orthophosphate + 5-Carboxyamino-1-(5-phospho-D-ribosyl)imidazole (R07404, EC 6.3.4.18). Catalysed by 5-(carboxyamino)imidazole ribonucleotide synthase: purK (JNUCC6_12225).
(7) 5-Carboxyamino-1-(5-phospho-D-ribosyl)imidazole <=> 1-(5-Phospho-D-ribosyl)-5-amino-4-imidazolecarboxylate (R07405, EC 5.4.99.18). Catalysed by 5-(carboxyamino)imidazole ribonucleotide mutase: purE (JNUCC6_12230).
(8) 1-(5-Phospho-D-ribosyl)-5-amino-4-imidazolecarboxylate <=> 1-(5'-Phosphoribosyl)-5-amino-4-(N-succinocarboxamide)-imidazole. ATP + 1-(5-Phospho-D-ribosyl)-5-amino-4-imidazolecarboxylate + L-Aspartate <=> ADP + Orthophosphate + 1-(5'-Phosphoribosyl)-5-amino-4-(N-succinocarboxamide)-imidazole (R04591, EC 6.3.2.6). Catalysed by phosphoribosylaminoimidazole-succinocarboxamide synthase: JNUCC6_12215, JNUCC6_21640.
(9) 1-(5'-Phosphoribosyl)-5-amino-4-(N-succinocarboxamide)-imidazole <=> 1-(5'-Phosphoribosyl)-5-amino-4-imidazolecarboxamide. 1-(5'-Phosphoribosyl)-5-amino-4-(N-succinocarboxamide)-imidazole <=> Fumarate + 1-(5'-Phosphoribosyl)-5-amino-4-imidazolecarboxamide (R04559, EC 4.3.2.2). Catalysed by adenylosuccinate lyase: purB (JNUCC6_12220).
(10) 1-(5'-Phosphoribosyl)-5-amino-4-imidazolecarboxamide <=> 1-(5'-Phosphoribosyl)-5-formamido-4-imidazolecarboxamide. 10-Formyltetrahydrofolate + 1-(5'-Phosphoribosyl)-5-amino-4-imidazolecarboxamide <=> Tetrahydrofolate + 1-(5'-Phosphoribosyl)-5-formamido-4-imidazolecarboxamide (R04560, EC 2.1.2.3). Catalysed by phosphoribosylaminoimidazolecarboxamide formyltransferase / IMP cyclohydrolase: purH (JNUCC6_12180).
(11) 1-(5'-Phosphoribosyl)-5-formamido-4-imidazolecarboxamide <=> IMP. IMP + H2O <=> 1-(5'-Phosphoribosyl)-5-formamido-4-imidazolecarboxamide (R01127, EC 3.5.4.10). Catalysed by phosphoribosylaminoimidazolecarboxamide formyltransferase / IMP cyclohydrolase: purH.

[Histidine biosynthesis, PRPP => histidine (module M00026, complete in this genome)]
(1) 5-Phospho-alpha-D-ribose 1-diphosphate <=> 1-(5-Phospho-D-ribosyl)-ATP. 1-(5-Phospho-D-ribosyl)-ATP + Diphosphate <=> ATP + 5-Phospho-alpha-D-ribose 1-diphosphate (R01071, EC 2.4.2.17). Catalysed by ATP phosphoribosyltransferase: JNUCC6_11110; ATP phosphoribosyltransferase regulatory subunit: JNUCC6_11115.
(2) 1-(5-Phospho-D-ribosyl)-ATP <=> Phosphoribosyl-AMP. 1-(5-Phospho-D-ribosyl)-ATP + H2O <=> Phosphoribosyl-AMP + Diphosphate (R04035, EC 3.6.1.31). Catalysed by phosphoribosyl-AMP cyclohydrolase / phosphoribosyl-ATP pyrophosphohydrolase: JNUCC6_11080.
(3) Phosphoribosyl-AMP <=> 5-(5-Phospho-D-ribosylaminoformimino)-1-(5-phosphoribosyl)-imidazole-4-carboxamide. Phosphoribosyl-AMP + H2O <=> 5-(5-Phospho-D-ribosylaminoformimino)-1-(5-phosphoribosyl)-imidazole-4-carboxamide (R04037, EC 3.5.4.19). Catalysed by phosphoribosyl-AMP cyclohydrolase / phosphoribosyl-ATP pyrophosphohydrolase: JNUCC6_11080.
(4) 5-(5-Phospho-D-ribosylaminoformimino)-1-(5-phosphoribosyl)-imidazole-4-carboxamide <=> N-(5'-Phospho-D-1'-ribulosylformimino)-5-amino-1-(5''-phospho-D-ribosyl)-4-imidazolecarboxamide (R04640, EC 5.3.1.16). Catalysed by phosphoribosylformimino-5-aminoimidazole carboxamide ribotide isomerase: hisA (JNUCC6_11090).
